Histidine metabolism in Empedobacter brevis NBRC 14943 = ATCC 43319
Subsystem of 1218108.3 (emmamglass/ProbioticsAndWomensHealth), a genome-scale metabolic model of Empedobacter brevis NBRC 14943 = ATCC 43319. It holds 16 reactions and 21 genes.
The model file names no subsystems; reactions are grouped by the subsystem or pathway that their identifiers have in BiGG, VMH, KEGG or MetaCyc, so a group may be only a fragment of its pathway.
Identifiers like elb:VO54_01072 are KEGG genes, often of other species, which seem to stand in for this genome's matching genes.

- Imidazole acetaldehyde + H2O + NAD <-> 4-Imidazoleacetate + NADH + 2 H+ in the cytosol. Imidazole acetaldehyde:NAD+ oxidoreductase (EC 1.2.1.3), encoded by elb:VO54_01072 or sld:T261_0279 or ebv:F0358_13815 or ebv:F0358_11790 or chk:D4L85_31480.
- 4-Imidazolone-5-propanoate + H2O -> N-Formimino-L-glutamate in the cytosol. 4-imidazolone-5-propanoate amidohydrolase (EC 3.5.2.7), encoded by ebv:F0358_08660.
- 4-Imidazolone-5-propanoate <-> Urocanate + H2O in the cytosol. 4,5-Dihydro-4-oxo-5-imidazolepropanoate hydro-lyase (EC 4.2.1.49), encoded by ebv:F0358_06625.
- N-Formyl-L-glutamate + H2O <-> L-Glutamate + Formate in the cytosol. N-Formyl-L-glutamate amidohydrolase (EC 3.5.1.68), encoded by lsd:EMK97_07760.
- Formamide + L-Glutamate -> N-Formimino-L-glutamate + H2O in the cytosol. N-Formimino-L-glutamate formiminohydrolase (EC 3.5.3.8), encoded by ebv:F0358_06795 or lut:Lupro_11375.
- imidazole acetol-phosphate + L-Glutamate <-> L-histidinol-phosphate + 2-Oxoglutarate in the cytosol. 5-Amino-2-oxopentanoate:2-oxoglutarate aminotransferase (EC 2.6.1.9), encoded by ebv:F0358_06400.
- H2O + L-histidinol-phosphate -> Phosphate + L-Histidinol in the cytosol. HISTIDPHOS-RXN (EC 3.1.3.15), encoded by ebv:F0358_06395.
- L-Histidinol + NAD <-> NADH + H+ + L-Histidinal in the cytosol. Histidinol dehydrogenase (EC 1.1.1.23), encoded by ebv:F0358_06405.
- L-Histidinal + H2O + NAD <-> L-Histidine + NADH + 2 H+ in the cytosol. Histidinal dehydrogenase (EC 1.1.1.23), encoded by ebv:F0358_06405.
- L-Histidine -> Urocanate + NH3 in the cytosol. L-Histidine Ammonia-Lyase (Urocanate-Forming) (EC 4.3.1.3), encoded by ebv:F0358_16745 or ebv:F0358_06640.
- ATP + PRPP -> PPi + H+ + Phosphoribosyl-ATP in the cytosol. Phosphoribosyladenosine Triphosphate:Pyrophosphate Phosphoribosyltransferase (EC 2.4.2.17), encoded by ebv:F0358_06410.
- Phosphoribosyl-ATP + H2O -> Phosphoribosyl-AMP + PPi + 2 H+ in the cytosol. Phosphoribosyl-Atp Pyrophosphatase (EC 3.6.1.31), encoded by ebv:F0358_01010 or ebv:F0358_06370.
- H2O + Phosphoribosyl-AMP <-> phosphoribosylformiminoaicar-phosphate in the cytosol. 1-(5-phospho-D-ribosyl)-AMP 1,6-hydrolase (EC 3.5.4.19), encoded by ebv:F0358_01010 or ebv:F0358_06370.
- phosphoribosylformiminoaicar-phosphate <-> phosphoribulosylformimino-AICAR-phosphate in the cytosol. 1-(5-Phosphoribosyl)-5-[(5-Phosphoribosylamino)Methylideneamino]Imidazole-4-Carboxamide Ketol-Isomerase (EC 5.3.1.16), encoded by ebv:F0358_06380.
- L-Glutamine + phosphoribulosylformimino-AICAR-phosphate -> D-erythro-imidazol-glycerol-phosphate + AICAR + L-Glutamate + H+ in the cytosol. GLUTAMIDOTRANS-RXN (EC 2.4.2.-, 4.1.3.-, 4.3.2.10), encoded by ebv:F0358_06390 or ebv:F0358_06375.
- D-erythro-imidazol-glycerol-phosphate -> H2O + imidazole acetol-phosphate in the cytosol. D-erythro-1-(Imidazol-4-yl)glycerol 3-phosphate hydro-lyase (EC 4.2.1.19), encoded by ebv:F0358_06395.